A KEGG organism pathway
Organism: Clostridium estertheticum (Prokaryotes > Bacteria > Clostridia > Clostridium)
The steps and any description are KEGG's general ones. This genome's genes are matched to them by orthology.

[Reactions]
Acetaldehyde => Acetyl-CoA. Acetaldehyde + CoA + NAD+ <=> Acetyl-CoA + NADH + H+ (R00228, EC 1.2.1.10). Catalysed by acetaldehyde dehydrogenase / alcohol dehydrogenase: A7L45_07240, A7L45_08380.
1-Hydroxymethylnaphthalene => 1-Naphthaldehyde. 1-Hydroxymethylnaphthalene + NAD+ <=> 1-Naphthaldehyde + NADH + H+ (R06917, EC 1.1.1.1). Catalysed by acetaldehyde dehydrogenase / alcohol dehydrogenase: A7L45_07240, A7L45_08380.
(2-Naphthyl)methanol => 2-Naphthaldehyde. (2-Naphthyl)methanol + NAD+ <=> 2-Naphthaldehyde + NADH + H+ (R06927, EC 1.1.1.1). Catalysed by acetaldehyde dehydrogenase / alcohol dehydrogenase: A7L45_07240, A7L45_08380.

This pathway is Degradation of aromatic compounds - Clostridium estertheticum.
KEGG pathway ceu01220
Class: Pathway map
